Arginine and proline metabolism in Staphylococcus aureus M0237
Subsystem of AGORA2 Staphylococcus aureus M0237, a genome-scale metabolic model of Staphylococcus aureus M0237, version 2.01. It holds 24 reactions and 25 genes.

- 5-Deoxyadenosine + H2O -> 5-deoxyribose + Adenine in the cytosol. 5-deoxyadenosine nuclosidase, no gene assigned.
- N(2)-acetyl-L-ornithine + 2-Oxoglutarate <-> 2-acetamido-5-oxopentanoate + L-glutamate in the cytosol. acetylornithine transaminase (EC 2.6.1.11), encoded by 1157017.3.138_7.peg.
- N(2)-acetyl-L-ornithine + L-glutamate <-> N-acetyl-L-glutamate(2-) + Ornithine in the cytosol. ornithine transacetylase (EC 2.3.1.35), encoded by 1157017.3.2014_17.peg.
- N-acetyl-L-glutamate(2-) + ATP -> N-acetyl-L-gamma-glutamyl phosphate(3-) + ADP in the cytosol. acetylglutamate kinase (EC 2.7.2.8), encoded by 1157017.3.137_19_1.peg.
- 2-Oxoglutarate + Ornithine -> L-Glutamate 5-semialdehyde + L-glutamate in the cytosol. ornithine transaminase (EC 2.6.1.13), encoded by SY5_RS04840.
- S-Adenosyl-L-methionine + H+ -> S-Adenosylmethioninamine + CO2 in the cytosol. Adenosylmethionine Decarboxylase (EC 4.1.1.50), no gene assigned.
- Allophanate + H2O + 3 H+ -> 2 CO2 + 2 Ammonium in the cytosol. allophanate hydrolase (EC 3.5.1.54), encoded by (SY5_RS07685 or SY5_RS12400) and (SY5_RS07690 or SY5_RS12395).
- 4-Guanidinobutanamide + H2O -> 4-Guanidinobutanoate + Ammonium in the cytosol. amidase (EC 3.5.1.4), encoded by SY5_RS14315.
- H2O + 2-Phenylacetamide -> Ammonium + phenylacetate in the cytosol. amidase (EC 3.5.1.4), encoded by SY5_RS14315.
- Acetamide + H2O -> Acetate + Ammonium in the cytosol. amidase (EC 3.5.1.4), encoded by SY5_RS14315.
- Acrylamide + H2O -> acrylate + Ammonium in the cytosol. amidase (EC 3.5.1.4), encoded by SY5_RS14315.
- L-arginine + H2O -> L-citrulline + Ammonium in the cytosol. Arginine deiminase (EC 3.5.3.6), encoded by SY5_RS17285.
- L-arginine + H+ -> agmatinium(2+) + CO2 in the cytosol. arginine decarboxylase (EC 4.1.1.19), encoded by SY5_RS06460.
- agmatinium(2+) + H2O -> Putrescine + Urea in the cytosol. agmatinase (EC 3.5.3.11), no gene assigned.
- H2O + 2 H+ + Urea -> CO2 + 2 Ammonium in the cytosol. urease (EC 3.5.1.5), encoded by (SY5_RS15590 and SY5_RS15585 and SY5_RS15580) or (SY5_RS15610 and SY5_RS15600 and SY5_RS15595 and SY5_RS15605).
- ATP + CO2 + Ammonium <-> ADP + Carbamoyl phosphate + 2 H+ in the cytosol. Carbamate kinase (EC 2.7.2.2), encoded by SY5_RS10230 or SY5_RS17270.
- 2-Oxoglutarate + erythro-4-hydroxy-L-glutamate(1-) -> 4-hydroxy-2-oxoglutarate(2-) + L-glutamate in the cytosol. L-Erythro-4-Hydroxyglutamate:2-Oxoglutarate Aminotransferase (EC 2.6.1.1), encoded by SY5_RS14170.
- 5-Methylthioadenosine + H2O -> 5-Methylthio-D-ribose + Adenine in the cytosol. methylthioadenosine nucleosidase (EC 3.2.2.16), encoded by SY5_RS12350 and SY5_RS12350.
- L-arginine + H+ + NADPH + O2 -> H2O + NADP+ + N-(omega)-Hydroxyarginine in the cytosol. Nitric Oxide Synthase (Intermediate Forming) (EC 1.14.13.39), encoded by SY5_RS14065.
- NADPH + 2 N-(omega)-Hydroxyarginine + 2 O2 -> 2 L-citrulline + 2 H2O + H+ + NADP+ + 2 Nitric oxide in the cytosol. N-(omega)-Hydroxyarginine,NADPH:oxygen oxidoreductase (nitric-oxide-forming) (EC 1.14.13.165), encoded by SY5_RS14065.
- NADP+ + L-proline <-> 1-Pyrroline-5-carboxylate + 2 H+ + NADPH in the cytosol. L-ProlineNADP+ 5-oxidoreductase (EC 1.5.1.2), encoded by SY5_RS11885.
- NAD+ + L-proline -> 1-Pyrroline-5-carboxylate + 2 H+ + NADH in the cytosol. L-ProlineNAD+ 5-Oxidoreductase (EC 1.5.1.2, 1.5.99.8), encoded by SY5_RS11885.
- FAD + L-proline -> 1-Pyrroline-5-carboxylate + FADH2 + H+ in the cytosol. Proline Dehydrogenase (EC 1.5.-.-, 1.5.99.8), encoded by SY5_RS13145.
- trans-4-hydroxy-L-proline + FAD <-> L-1-Pyrroline-3-hydroxy-5-carboxylate + FADH2 + H+ in the cytosol. Proline dehydrogenase (trans-4-Hydroxy-L-proline) (EC 1.5.99.8), encoded by SY5_RS13145.